E3M17 (sirno/niche_expansion_data): Valine, leucine, and isoleucine metabolism
Organism: an organism or community that the file does not name
17 reactions and 14 genes.
The model file names no subsystems; reactions are grouped by the subsystem or pathway that their identifiers have in BiGG, VMH, KEGG or MetaCyc, so a group may be only a fragment of its pathway.

1. Dihydroxy-acid dehydratase (2,3-dihydroxy-3-methylbutanoate), EC 4.2.1.9
   (R)-2,3-Dihydroxy-3-methylbutanoate → 3-Methyl-2-oxobutanoate + H2O  (cytosol)
   Genes: SEED_fig_6666666_289144_peg_1966 or SEED_fig_6666666_289144_peg_3522

2. 2-isopropylmalate synthase, EC 2.3.3.13
   3-Methyl-2-oxobutanoate + Acetyl-CoA + H2O → 3-Carboxy-3-hydroxy-4-methylpentanoate + CoA + H+  (cytosol)
   Genes: SEED_fig_6666666_289144_peg_2262 or SEED_fig_6666666_289144_peg_359

3. 2-isopropylmalate hydratase, EC 4.2.1.33
   2-Isopropylmaleate + H2O ⇌ 3-Carboxy-3-hydroxy-4-methylpentanoate  (cytosol)
   Genes: SEED_fig_6666666_289144_peg_4018 and SEED_fig_6666666_289144_peg_4019

4. Valine transaminase, EC 2.6.1.6
   2-Oxoglutarate + L-Valine ⇌ 3-Methyl-2-oxobutanoate + L-Glutamate  (cytosol)
   Genes: SEED_fig_6666666_289144_peg_2057 or SEED_fig_6666666_289144_peg_4239

5. Valine-pyruvate aminotransferase, EC 2.6.1.66
   3-Methyl-2-oxobutanoate + L-Alanine → Pyruvate + L-Valine  (cytosol)
   Genes: SEED_fig_6666666_289144_peg_1952

6. 2-aceto-2-hydroxybutanoate synthase, EC 2.2.1.6
   2-Oxobutanoate + H+ + Pyruvate → (S)-2-Aceto-2-hydroxybutanoate + CO2  (cytosol)
   Genes: SEED_fig_6666666_289144_peg_2605 and SEED_fig_6666666_289144_peg_2606

7. Ketol-acid reductoisomerase (2-Acetolactate), EC 1.1.1.86
   (S)-2-Aceto-2-hydroxybutanoate + H+ + NADPH ⇌ (R)-2,3-Dihydroxy-3-methylpentanoate + NADP+  (cytosol)
   Genes: SEED_fig_6666666_289144_peg_2600

8. Dihydroxy-acid dehydratase (2,3-dihydroxy-3-methylpentanoate), EC 4.2.1.9
   (R)-2,3-Dihydroxy-3-methylpentanoate → (S)-3-Methyl-2-oxopentanoate + H2O  (cytosol)
   Genes: SEED_fig_6666666_289144_peg_1966 or SEED_fig_6666666_289144_peg_3522

9. Isoleucine transaminase, EC 2.6.1.42
   2-Oxoglutarate + L-Isoleucine ⇌ (S)-3-Methyl-2-oxopentanoate + L-Glutamate  (cytosol)
   Genes: SEED_fig_6666666_289144_peg_2057 or SEED_fig_6666666_289144_peg_4239

10. Leucine transaminase, EC 2.6.1.67
   2-Oxoglutarate + L-Leucine ⇌ 4-Methyl-2-oxopentanoate + L-Glutamate  (cytosol)
   Genes: SEED_fig_6666666_289144_peg_4239

11. Leucine transaminase (irreversible), EC 2.6.1.67
   4-Methyl-2-oxopentanoate + L-Glutamate → 2-Oxoglutarate + L-Leucine  (cytosol)
   Genes: SEED_fig_6666666_289144_peg_2057

12. Acetolactate synthase, EC 2.2.1.6
   H+ + 2 Pyruvate → (S)-2-Acetolactate + CO2  (cytosol)
   Genes: SEED_fig_6666666_289144_peg_2605 and SEED_fig_6666666_289144_peg_2606

13. Ketol-acid reductoisomerase (2,3-dihydroxy-3-methylbutanoate), EC 1.1.1.86
   (R)-2,3-Dihydroxy-3-methylbutanoate + NADP+ ⇌ (S)-2-Acetolactate + H+ + NADPH  (cytosol)
   Genes: SEED_fig_6666666_289144_peg_2600

14. 3-isopropylmalate dehydrogenase, EC 1.1.1.85
   3-Carboxy-2-hydroxy-4-methylpentanoate + NAD+ → 3-Carboxy-4-methyl-2-oxopentanoate + H+ + NADH  (cytosol)
   Genes: SEED_fig_6666666_289144_peg_4017

15. 2-Oxo-4-methyl-3-carboxypentanoate decarboxylation, EC 1.1.1.85
   3-Carboxy-4-methyl-2-oxopentanoate + H+ → 4-Methyl-2-oxopentanoate + CO2  (cytosol)
   Genes: none (spontaneous)

16. 3-isopropylmalate dehydratase, EC 4.2.1.33
   3-Carboxy-2-hydroxy-4-methylpentanoate ⇌ 2-Isopropylmaleate + H2O  (cytosol)
   Genes: SEED_fig_6666666_289144_peg_4018 and SEED_fig_6666666_289144_peg_4019

17. L-threonine deaminase, EC 4.3.1.19
   L-Threonine → 2-Oxobutanoate + Ammonium  (cytosol)
   Genes: SEED_fig_6666666_289144_peg_594